Human (HanhanXioyoge/ECOMAP): Reactions with no subsystem (part 9 of 29)
Organism: Homo sapiens
5741 reactions and 1890 genes.

- H2O + palmitoleoyl-CoA -> CoA + H+ + palmitolate in the cytosol. MAR00230 (EC 3.1.2.2), encoded by ACOT7 or ACOT2 or BAAT or ACOT4 or ACOT1 or ACOT6.
- H+ + malonyl-CoA + palmitoleoyl-CoA -> CO2 + CoA + 3-Oxo-Cis-9-Octadecenoyl Coenzyme A in the cytosol. MAR03618 (EC 2.3.1.16), encoded by ELOVL5 or ELOVL4 or ELOVL6 or ELOVL2.
- H+ + NADPH + 3-Oxo-Cis-9-Octadecenoyl Coenzyme A <-> NADP+ + 3(S)-Hydroxy-Cis-9-Octadecenoyl Coenzyme A in the cytosol. MAR03620 (EC 2.3.1.16), no gene assigned.
- 3(S)-Hydroxy-Cis-9-Octadecenoyl Coenzyme A <-> H2O + Trans,Cis-2,9-Octadecadienoyl Coenzyme A in the cytosol. MAR03623 (EC 4.2.1.17), no gene assigned.
- (6Z,9Z,12Z,15Z)-octadecatetraenoyl-CoA + H+ + malonyl-CoA -> 3-keto-eicosa-8,11,14,17-all-cis-tetraenoyl-CoA + CO2 + CoA in the cytosol. MAR02475 (EC 2.3.1.199), encoded by ELOVL5 or ELOVL1 or ELOVL4 or ELOVL3 or ELOVL7 or ELOVL6 or ELOVL2.
- 3-keto-eicosa-8,11,14,17-all-cis-tetraenoyl-CoA + H+ + NADPH -> 3(S)-hydroxy-all-cis-8,11,14,17-eicosatetraenoyl-CoA + NADP+ in the cytosol. MAR02478 (EC 1.1.1.330), encoded by HSD17B12.
- 3(S)-hydroxy-all-cis-8,11,14,17-eicosatetraenoyl-CoA -> eicosa-(2E,8Z,11Z,14Z,17Z)-pentaenoyl-CoA + H2O in the cytosol. MAR02480 (EC 4.2.1.134), encoded by HACD3 or HIGD2A or HACD1 or HACD4 or HACD2.
- eicosa-(2E,8Z,11Z,14Z,17Z)-pentaenoyl-CoA + H+ + NADPH -> (8Z,11Z,14Z,17Z)-eicosatetraenoyl-CoA + NADP+ in the cytosol. MAR02482 (EC 1.3.1.93), encoded by TECR or TECRL.
- (8Z,11Z,14Z,17Z)-eicosatetraenoyl-CoA + AMP + PPi <-> ATP + CoA + omega-3-arachidonic acid in the cytosol. MAR00357 (EC 6.2.1.3), encoded by ACSL4 or ACSBG1 or ACSL3 or ACSBG2 or SLC27A2 or ACSL1 or ACSL6 or ACSL5.
- (8Z,11Z,14Z,17Z)-eicosatetraenoyl-CoA + H+ + NADPH + O2 -> (5Z,8Z,11Z,14Z,17Z)-eicosapentaenoyl-CoA + 2 H2O + NADP+ in the cytosol. MAR02484 (EC 1.14.19.-), encoded by FADS2 or FADS1 or FADS3.
- (5Z,8Z,11Z,14Z,17Z)-eicosapentaenoyl-CoA + AMP + PPi <-> ATP + CoA + EPA in the cytosol. MAR00361 (EC 6.2.1.3), encoded by ACSL4 or ACSBG1 or ACSL3 or ACSBG2 or SLC27A2 or ACSL1 or ACSL6 or ACSL5.
- EPA + O2 -> 5(S)-HpEPE in the cytosol. MAR02544 (EC 1.13.11.34), encoded by ALOX5.
- 5(S)-HEPE + H2O <-> 5(S)-HpEPE + 2 H+ in the cytosol. MAR02545, no gene assigned.
- 5(S)-HpEPE <-> H2O + leukotriene A5 in the cytosol. MAR02549, no gene assigned.
- H2O + leukotriene A5 -> 5,12-dihydroxy-(6E)-LTB5 in the cytosol. MAR02550, no gene assigned.
- H2O + leukotriene A5 <-> leukotriene B5 in the cytosol. MAR02551 (EC 3.3.2.6), encoded by LTA4H.
- H+ + leukotriene B5 + NADPH + O2 -> 20-hydroxy-LTB5 + H2O + NADP+ in the cytosol. MAR02553 (EC 1.14.13.30), encoded by CYP4F11 or CYP4F22 or CYP4F2 or CYP4F8 or CYP4F3.
- GSH + leukotriene A5 <-> leukotriene C5 in the cytosol. MAR02552 (EC 4.4.1.20), encoded by LTC4S.
- EPA + O2 -> 15(R)-HpEPE in the cytosol. MAR02557 (EC 1.14.99.1), encoded by PTGS2 or PTGS1.
- 15(R)-HpEPE -> 15(S)-HpEPE in the cytosol. MAR02558, no gene assigned.
- 15(S)-HEPE + H2O <-> 15(S)-HpEPE + 2 H+ in the cytosol. MAR02559, no gene assigned.
- 15(R)-HEPE + H2O <-> 15(R)-HpEPE + 2 H+ in the cytosol. MAR02560, no gene assigned.
- EPA + H+ + NADPH + 2 O2 -> H2O + NADP+ + PGH3 in the cytosol. MAR02581 (EC 1.14.99.1), encoded by PTGS2 or PTGS1 or TBCB.
- PGH3 <-> prostaglandin E3 in the cytosol. MAR02583 (EC 5.3.99.3), encoded by PTGES3 or PTGES2 or PTGES.
- EPA + H+ + NADPH + O2 -> (18R)-HEPE + H2O + NADP+ in the cytosol. MAR02585 (EC 1.14.99.1), encoded by PTGS2 or PTGS1.
- (18R)-HEPE + O2 -> 5,6-epoxy,(18R)-HEPE + H2O in the cytosol. MAR02586 (EC 1.13.11.34), encoded by ALOX5.
- 5,12,18R-TriHEPE <-> 5,6-epoxy,(18R)-HEPE + H2O in the cytosol. MAR02587, no gene assigned.
- (18R)-hydroxy-(5Z,8Z,11Z,14Z,16E)-eicosapentaenoic acid + O2 <-> 5,6-epoxy,(18R)-HEPE + H2O in the cytosol. MAR02588 (EC 1.13.11.34), encoded by ALOX5.
- (5Z,8Z,11Z,14Z,17Z)-eicosapentaenoyl-CoA + H+ + malonyl-CoA -> 3-oxo-docosa-7,10,13,16,19-all-cis-pentaenoyl-CoA + CO2 + CoA in the cytosol. MAR02486 (EC 2.3.1.199), encoded by ELOVL5 or ELOVL1 or ELOVL4 or ELOVL3 or ELOVL7 or ELOVL6 or ELOVL2.
- 3-oxo-docosa-7,10,13,16,19-all-cis-pentaenoyl-CoA + H+ + NADPH -> 3(S)-hydroxy-docosa-7,10,13,16,19-all-cis-pentaenoyl-CoA + NADP+ in the cytosol. MAR02489 (EC 1.1.1.330), encoded by HSD17B12.
- 3(S)-hydroxy-docosa-7,10,13,16,19-all-cis-pentaenoyl-CoA -> 2-trans-7,10,13,16,19-all-cis-docosahexaenoyl-CoA + H2O in the cytosol. MAR02491 (EC 4.2.1.134), encoded by HACD3 or HIGD2A or HACD1 or HACD4 or HACD2.
- 2-trans-7,10,13,16,19-all-cis-docosahexaenoyl-CoA + H+ + NADPH -> (7Z,10Z,13Z,16Z,19Z)-docosapentaenoyl-CoA + NADP+ in the cytosol. MAR02493 (EC 1.3.1.93), encoded by TECR or TECRL.
- (7Z,10Z,13Z,16Z,19Z)-docosapentaenoyl-CoA + AMP + PPi <-> ATP + CoA + DPA in the cytosol. MAR00365 (EC 6.2.1.3), encoded by ACSL4 or ACSBG1 or ACSL3 or ACSBG2 or SLC27A2 or ACSL1 or ACSL6 or ACSL5.
- (7Z,10Z,13Z,16Z,19Z)-docosapentaenoyl-CoA + H+ + NADPH + O2 -> (4Z,7Z,10Z,13Z,16Z,19Z)-docosahexaenoyl-CoA + 2 H2O + NADP+ in the cytosol. MAR02495, no gene assigned.
- (4Z,7Z,10Z,13Z,16Z,19Z)-docosahexaenoyl-CoA + AMP + PPi <-> ATP + CoA + DHA in the cytosol. MAR00377 (EC 6.2.1.3), encoded by ACSL4 or ACSBG1 or ACSL3 or ACSBG2 or SLC27A2 or ACSL1 or ACSL6 or ACSL5.
- (4Z,7Z,10Z,13Z,16Z,19Z)-docosahexaenoyl-CoA + H2O -> CoA + DHA + H+ in the cytosol. MAR00378 (EC 3.1.2.2), encoded by ACOT7 or ACOT2 or BAAT or ACOT4 or ACOT1 or ACOT6.
- (7Z,10Z,13Z,16Z,19Z)-docosapentaenoyl-CoA + H+ + malonyl-CoA -> 3-oxo-tetracosa-9,12,15,18,21-all-cis-pentaenoyl-CoA + CO2 + CoA in the cytosol. MAR02497 (EC 2.3.1.199), encoded by ELOVL5 or ELOVL1 or ELOVL4 or ELOVL3 or ELOVL7 or ELOVL6 or ELOVL2.
- (7Z,10Z,13Z,16Z,19Z)-docosapentaenoyl-CoA + H2O -> CoA + DPA + H+ in the cytosol. MAR00366 (EC 3.1.2.2), encoded by ACOT7 or ACOT2 or BAAT or ACOT4 or ACOT1 or ACOT6.
- (5Z,8Z,11Z,14Z,17Z)-eicosapentaenoyl-CoA + H2O -> CoA + EPA + H+ in the cytosol. (5Z,8Z,11Z,14Z,17Z)-icosapentaenoyl-CoA hydrolase (EC 3.1.2.2), encoded by ACOT7 or ACOT2 or BAAT or ACOT4 or ACOT1 or ACOT6.
- (5Z,8Z,11Z,14Z,17Z)-eicosapentaenoyl-CoA + 5 H+ + malonyl-CoA + 4 NADPH + O2 -> (7Z,10Z,13Z,16Z,19Z)-docosapentaenoyl-CoA + CO2 + CoA + 3 H2O + 4 NADP+ in the cytosol. Fatty-Acyl Coenzyme A Elongation (N-C20:5CoA) (EC 2.3.1.86), encoded by ELOVL5 or ELOVL4 or ELOVL6 or ELOVL2.
- (8Z,11Z,14Z,17Z)-eicosatetraenoyl-CoA + H+ + malonyl-CoA -> 3-oxo-docosa-10,13,16,19-all-cis-tetraenoyl-CoA + CO2 + CoA in the cytosol. MAR02515 (EC 2.3.1.199), encoded by ELOVL5 or ELOVL1 or ELOVL4 or ELOVL3 or ELOVL7 or ELOVL6 or ELOVL2.
- 3-oxo-docosa-10,13,16,19-all-cis-tetraenoyl-CoA + H+ + NADPH -> 3(S)-hydroxy-docosa-10,13,16,19-all-cis-tetraenoyl-CoA + NADP+ in the cytosol. MAR02516 (EC 1.1.1.330), encoded by HSD17B12.
- 3(S)-hydroxy-docosa-10,13,16,19-all-cis-tetraenoyl-CoA -> H2O + trans,cis,cis,cis,cis-2,10,13,16,19-docosapentaenoyl-CoA in the cytosol. MAR02518 (EC 4.2.1.134), encoded by HACD3 or HIGD2A or HACD1 or HACD4 or HACD2.
- H+ + NADPH + trans,cis,cis,cis,cis-2,10,13,16,19-docosapentaenoyl-CoA -> 10,13,16,19-docosatetraenoyl-CoA + NADP+ in the cytosol. MAR02520 (EC 1.3.1.93), encoded by TECR or TECRL.
- 10,13,16,19-docosatetraenoic acid + ATP + CoA <-> 10,13,16,19-docosatetraenoyl-CoA + AMP + PPi in the cytosol. MAR00389 (EC 6.2.1.3), encoded by ACSL4 or ACSBG1 or ACSL3 or ACSBG2 or SLC27A2 or ACSL1 or ACSL6 or ACSL5.
- 10,13,16,19-docosatetraenoyl-CoA + H+ + malonyl-CoA -> 3-oxo-tetracosa-12,15,18,21-all-cis-tetraenoyl-CoA + CO2 + CoA in the cytosol. MAR02522 (EC 2.3.1.199), encoded by ELOVL5 or ELOVL1 or ELOVL4 or ELOVL3 or ELOVL7 or ELOVL6 or ELOVL2.
- 3-oxo-tetracosa-12,15,18,21-all-cis-tetraenoyl-CoA + H+ + NADPH -> 3(S)-hydroxy-tetracosa-12,15,18,21-all-cis-tetraenoyl-CoA + NADP+ in the cytosol. MAR02524 (EC 1.1.1.330), encoded by HSD17B12.
- 10,13,16,19-docosatetraenoyl-CoA + H2O -> 10,13,16,19-docosatetraenoic acid + CoA + H+ in the cytosol. MAR00390 (EC 3.1.2.2), encoded by ACOT7 or ACOT2 or BAAT or ACOT4 or ACOT1 or ACOT6.
- (8Z,11Z,14Z,17Z)-eicosatetraenoyl-CoA + H2O -> CoA + H+ + omega-3-arachidonic acid in the cytosol. MAR00358 (EC 3.1.2.2), encoded by ACOT7 or ACOT2 or BAAT or ACOT4 or ACOT1 or ACOT6.
- (8Z,11Z,14Z,17Z)-eicosatetraenoyl-CoA + H+ + NADH + O2 -> (5Z,8Z,11Z,14Z,17Z)-eicosapentaenoyl-CoA + 2 H2O + NAD+ in the cytosol. Fatty Acyl Coenzyme A Desaturase (N-C20:4CoA -> N-C20:5CoA) (EC 1.14.19.1), encoded by FADS1.
- H+ + linolenoyl-CoA + malonyl-CoA -> 3-oxoeicosa-cis,cis,cis-11,14,17-trienoyl-CoA + CO2 + CoA in the cytosol. MAR02530 (EC 2.3.1.199), encoded by ELOVL5 or ELOVL1 or ELOVL4 or ELOVL3 or ELOVL7 or ELOVL6 or ELOVL2.
- 3-oxoeicosa-cis,cis,cis-11,14,17-trienoyl-CoA + H+ + NADPH -> (3S)-hydroxy-eicosa-cis,cis,cis-11,14,17-trienoyl-CoA + NADP+ in the cytosol. MAR02533 (EC 1.1.1.330), encoded by HSD17B12.
- (3S)-hydroxy-eicosa-cis,cis,cis-11,14,17-trienoyl-CoA -> H2O + trans,cis,cis,cis-2,11,14,17-eicosatetraenoyl-CoA in the cytosol. MAR02535 (EC 4.2.1.134), encoded by HACD3 or HIGD2A or HACD1 or HACD4 or HACD2.
- H+ + NADPH + trans,cis,cis,cis-2,11,14,17-eicosatetraenoyl-CoA -> (11Z,14Z,17Z)-eicosatrienoyl-CoA + NADP+ in the cytosol. MAR02537 (EC 1.3.1.93), encoded by TECR or TECRL.
- (11Z,14Z,17Z)-eicosatrienoic acid + ATP + CoA <-> (11Z,14Z,17Z)-eicosatrienoyl-CoA + AMP + PPi in the cytosol. MAR00381 (EC 6.2.1.3), encoded by ACSL4 or ACSBG1 or ACSL3 or ACSBG2 or SLC27A2 or ACSL1 or ACSL6 or ACSL5.
- (11Z,14Z,17Z)-eicosatrienoyl-CoA + H+ + malonyl-CoA -> 3-oxo-docosa-13,16,19-all-cis-trienoyl-CoA + CO2 + CoA in the cytosol. MAR02540 (EC 2.3.1.199), encoded by ELOVL5 or ELOVL1 or ELOVL4 or ELOVL3 or ELOVL7 or ELOVL6 or ELOVL2.
- 3-oxo-docosa-13,16,19-all-cis-trienoyl-CoA + H+ + NADPH -> 3(S)-hydroxy-docosa-13,16,19-all-cis-trienoyl-CoA + NADP+ in the cytosol. MAR02541 (EC 1.1.1.330), encoded by HSD17B12.
- 3(S)-hydroxy-docosa-13,16,19-all-cis-trienoyl-CoA -> H2O + trans,cis,cis,cis-2,13,16,19-docosatetraenoyl-CoA in the cytosol. MAR02542 (EC 4.2.1.134), encoded by HACD3 or HIGD2A or HACD1 or HACD4 or HACD2.
- H+ + NADPH + trans,cis,cis,cis-2,13,16,19-docosatetraenoyl-CoA -> 13,16,19-docosatrienoyl-CoA + NADP+ in the cytosol. MAR02543 (EC 1.3.1.93), encoded by TECR or TECRL.
- 13,16,19-docosatrienoic acid + ATP + CoA <-> 13,16,19-docosatrienoyl-CoA + AMP + PPi in the cytosol. MAR00385 (EC 6.2.1.3), encoded by ACSL4 or ACSBG1 or ACSL3 or ACSBG2 or SLC27A2 or ACSL1 or ACSL6 or ACSL5.
- 13,16,19-docosatrienoyl-CoA + H2O -> 13,16,19-docosatrienoic acid + CoA + H+ in the cytosol. MAR00386 (EC 3.1.2.2), encoded by ACOT7 or ACOT2 or BAAT or ACOT4 or ACOT1 or ACOT6.
- (11Z,14Z,17Z)-eicosatrienoyl-CoA + H2O -> (11Z,14Z,17Z)-eicosatrienoic acid + CoA + H+ in the cytosol. MAR00382 (EC 3.1.2.2), encoded by ACOT7 or ACOT2 or BAAT or ACOT4 or ACOT1 or ACOT6.
- dihomo-gamma-linolenoyl-CoA + H+ + malonyl-CoA -> 3-oxo-docosa-cis,cis,cis-10,13,16-trienoyl-CoA + CO2 + CoA in the cytosol. MAR02415 (EC 2.3.1.199), encoded by ELOVL5 or ELOVL1 or ELOVL4 or ELOVL3 or ELOVL7 or ELOVL6 or ELOVL2.
- 3-oxo-docosa-cis,cis,cis-10,13,16-trienoyl-CoA + H+ + NADPH -> 3(S)-hydroxy-10,13,16-all-cis-docosatrienoyl-CoA + NADP+ in the cytosol. MAR02417 (EC 1.1.1.330), encoded by HSD17B12.
- 3(S)-hydroxy-10,13,16-all-cis-docosatrienoyl-CoA -> H2O + trans,cis,cis,cis-2,10,13,16-docosatetraenoyl-CoA in the cytosol. MAR02419 (EC 4.2.1.134), encoded by HACD3 or HIGD2A or HACD1 or HACD4 or HACD2.
- H+ + NADPH + trans,cis,cis,cis-2,10,13,16-docosatetraenoyl-CoA -> 10,13,16-docosatrienoyl-CoA + NADP+ in the cytosol. MAR02421 (EC 1.3.1.93), encoded by TECR or TECRL.
- 10,13,16-docosatrienoyl-CoA + AMP + PPi <-> 10,13,16-docosatriynoic acid + ATP + CoA in the cytosol. MAR00437 (EC 6.2.1.3), encoded by ACSL4 or ACSBG1 or ACSL3 or ACSBG2 or SLC27A2 or ACSL1 or ACSL6 or ACSL5.
- 10,13,16-docosatrienoyl-CoA + H2O -> 10,13,16-docosatriynoic acid + CoA + H+ in the cytosol. MAR00438 (EC 3.1.2.2), encoded by ACOT7 or ACOT2 or BAAT or ACOT4 or ACOT1 or ACOT6.
- 10,13,16-docosatrienoyl-CoA + L-carnitine <-> 10,13,16-docosatrienoylcarnitine + CoA in the cytosol. MAR02774 (EC 2.3.1.21), encoded by CPT1A or CPT1C or CPT1B.
- H+ + linoleoyl-CoA + malonyl-CoA -> 3-oxoeicosa-cis,cis-11,14-dienoyl-CoA + CO2 + CoA in the cytosol. MAR02423 (EC 2.3.1.199), encoded by ELOVL5 or ELOVL1 or ELOVL4 or ELOVL3 or ELOVL7 or ELOVL6 or ELOVL2.
- 3-oxoeicosa-cis,cis-11,14-dienoyl-CoA + H+ + NADPH -> (3S)-hydroxy-eicosa-cis,cis-11,14-dienoyl-CoA + NADP+ in the cytosol. MAR02426 (EC 1.1.1.330), encoded by HSD17B12.
- (3S)-hydroxy-eicosa-cis,cis-11,14-dienoyl-CoA -> H2O + trans,cis,cis-2,11,14-eicosatrienoyl-CoA in the cytosol. MAR02428 (EC 4.2.1.134), encoded by HACD3 or HIGD2A or HACD1 or HACD4 or HACD2.
- H+ + NADPH + trans,cis,cis-2,11,14-eicosatrienoyl-CoA -> (11Z,14Z)-eicosadienoyl-CoA + NADP+ in the cytosol. MAR02430 (EC 1.3.1.93), encoded by TECR or TECRL.
- (11Z,14Z)-eicosadienoic acid + ATP + CoA <-> (11Z,14Z)-eicosadienoyl-CoA + AMP + PPi in the cytosol. MAR00429 (EC 6.2.1.3), encoded by ACSL4 or ACSBG1 or ACSL3 or ACSBG2 or SLC27A2 or ACSL1 or ACSL6 or ACSL5.
- (11Z,14Z)-eicosadienoyl-CoA + H+ + malonyl-CoA -> 3-oxodocasa-cis,cis-13,16-dienoyl-CoA + CO2 + CoA in the cytosol. MAR02433 (EC 2.3.1.199), encoded by ELOVL5 or ELOVL1 or ELOVL4 or ELOVL3 or ELOVL7 or ELOVL6 or ELOVL2.
- 3-oxodocasa-cis,cis-13,16-dienoyl-CoA + H+ + NADPH -> (3S)-hydroxy-docasa-cis,cis-13,16-dienoyl-CoA + NADP+ in the cytosol. MAR02434 (EC 1.1.1.330), encoded by HSD17B12.
- (3S)-hydroxy-docasa-cis,cis-13,16-dienoyl-CoA -> H2O + trans,cis,cis-2,13,16-docasatrienoyl-CoA in the cytosol. MAR02435 (EC 4.2.1.134), encoded by HACD3 or HIGD2A or HACD1 or HACD4 or HACD2.
- H+ + NADPH + trans,cis,cis-2,13,16-docasatrienoyl-CoA -> (13Z,16Z)-docosadienoyl-CoA + NADP+ in the cytosol. MAR02436 (EC 1.3.1.93), encoded by TECR or TECRL.
- (13Z,16Z)-docosadienoic acid + ATP + CoA <-> (13Z,16Z)-docosadienoyl-CoA + AMP + PPi in the cytosol. MAR00433 (EC 6.2.1.3), encoded by ACSL4 or ACSBG1 or ACSL3 or ACSBG2 or SLC27A2 or ACSL1 or ACSL6 or ACSL5.
- (13Z,16Z)-docosadienoyl-CoA + H2O -> (13Z,16Z)-docosadienoic acid + CoA + H+ in the cytosol. MAR00434 (EC 3.1.2.2), encoded by ACOT7 or ACOT2 or BAAT or ACOT4 or ACOT1 or ACOT6.
- (13Z,16Z)-docosadienoyl-CoA + L-carnitine <-> (13Z,16Z)-docosadienoylcarnitine + CoA + H+ in the cytosol. MAR02771 (EC 2.3.1.21), encoded by CPT1A or CPT1C or CPT1B.
- (11Z,14Z)-eicosadienoyl-CoA + H2O -> (11Z,14Z)-eicosadienoic acid + CoA + H+ in the cytosol. MAR00430 (EC 3.1.2.2), encoded by ACOT7 or ACOT2 or BAAT or ACOT4 or ACOT1 or ACOT6.
- (11Z,14Z)-eicosadienoyl-CoA + L-carnitine <-> CoA + eicosadienoylcarnitine in the cytosol. MAR02768 (EC 2.3.1.21), encoded by CPT1A or CPT1C or CPT1B.
- (11Z,14Z)-eicosadienoyl-CoA + H2O -> CoA + H+ + Cis,Cis-11,14-Eicosadienoic Acid in the cytosol. Acylcoa Hydrolase, Cis, Cis-11, 14-Eicosadienoyl Coenzyme A (EC 3.1.2.2), no gene assigned.
- H2O + trans,cis,cis-2,11,14-eicosatrienoyl-CoA -> CoA + H+ + Trans,Cis,Cis-2,11,14-Eicosatrienoic Acid in the cytosol. Hydrolysis of Trans, Cis, Cis-2, 11, 14-Eicosatrienoyl Coenzyme A to Trans, Cis, Cis-2, 11, 14-Eicosatrienoic Acid (EC 3.1.2.2), encoded by ACOT7 or ACOT13 or ACOT11 or ACOT1.
- gamma-linolenoyl-CoA + 5 H+ + malonyl-CoA + 4 NADPH + O2 -> CO2 + CoA + dihomo-gamma-linolenoyl-CoA + 3 H2O + 4 NADP+ in the cytosol. Fatty-Acyl Coenzyme A Elongation (N-C18:3CoA) (EC 2.3.1.86), encoded by ELOVL5 or ELOVL4 or ELOVL6 or ELOVL2.
- dihomo-gamma-linolenoyl-CoA + H2O -> CoA + dihomo-gamma-linolenate + H+ in the cytosol. MAR00406 (EC 3.1.2.2), encoded by ACOT7 or ACOT2 or BAAT or ACOT4 or ACOT1 or ACOT6.
- CoA + eicosatrienoylcarnitine <-> dihomo-gamma-linolenoyl-CoA + L-carnitine in the cytosol. MAR02752 (EC 2.3.1.21), encoded by CPT1A or CPT1C or CPT1B.
- dihomo-gamma-linolenoyl-CoA + H+ + NADH + O2 -> arachidonyl-CoA + 2 H2O + NAD+ in the cytosol. Fatty Acyl Coenzyme A Desaturase (N-C20:3CoA -> N-C20:4CoA) (EC 1.14.19.1), encoded by FADS1.
- arachidonyl-carnitine + CoA <-> arachidonyl-CoA + L-carnitine in the cytosol. palmitoyl-CoA:L-carnitine O-palmitoyltransferase (EC 2.3.1.21), encoded by CPT1A or CPT1C or CPT1B.
- arachidonyl-CoA + 5 H+ + malonyl-CoA + 4 NADPH + O2 -> (7Z,10Z,13Z,16Z)-docosatetraenoyl-CoA + CO2 + CoA + 3 H2O + 4 NADP+ in the cytosol. Fatty-Acyl Coenzyme A Elongation (N-C20:4CoA) (EC 2.3.1.86), encoded by ELOVL5 or ELOVL4 or ELOVL6 or ELOVL2.
- CoA + L-octanoylcarnitine <-> L-carnitine + octanoyl-CoA in the cytosol. Octanoyl-CoA:L-carnitine O-octanoyltransferase (EC 2.3.1.21), encoded by CPT1A or CPT1C or CPT1B.
- 4(R),8-dimethyl-nonanoyl-CoA + L-carnitine <-> 4,8-dimethylnonanoylcarnitine + CoA in the cytosol. MAR03521, no gene assigned.
- CoA + tetracosanoylcarnitine <-> L-carnitine + tetracosanoyl-CoA in the cytosol. MAR02909 (EC 2.3.1.21), encoded by CPT1A or CPT1C or CPT1B.
- (15Z)-tetracosenoyl-CoA + L-carnitine <-> (15Z)-tetracosenoylcarnitine + CoA in the cytosol. MAR02912 (EC 2.3.1.21), encoded by CPT1A or CPT1C or CPT1B.
- L-carnitine + linolenoyl-CoA <-> CoA + Alpha-Linolenyl Carnitine in the cytosol. Carnitine O-Palmitoyltransferase (EC 2.3.1.21), encoded by CPT1A or CPT1C or CPT1B.
- decanoyl-CoA + L-carnitine <-> CoA + Decanoyl Carnitine in the cytosol. Production of Decanoylcarnitine, encoded by CPT1A or CPT1C or CPT1B.
- L-carnitine + Sebacoyl Coenzyme A <-> CoA + Sebacoyl Carnitine in the cytosol. Production of Sebacoylcarnitine, encoded by CPT1A or CPT1C or CPT1B.
- L-carnitine + (S)-hydroxydecanoyl-CoA <-> CoA + 3-Hydroxydecanoylcarnitine in the cytosol. Production of 3-Ohdecanoylcarnitinec, encoded by CPT1A or CPT1C or CPT1B.
- lauroyl-CoA + L-carnitine <-> CoA + Lauroyl Carnitine in the cytosol. Production of Dodecanoylcarnitine, encoded by CPT1A or CPT1C or CPT1B.
- L-carnitine + (S)-3-hydroxydodecanoyl-CoA <-> CoA + 3-Hydroxydodecanoylcarnitine in the cytosol. Production of 3-Ohdodecanoylcarnitinec, encoded by CPT1A or CPT1C or CPT1B.
- L-carnitine + myristoyl-CoA <-> CoA + tetradecanoylcarnitine in the cytosol. Production of Myristoylcarnitine, encoded by CPT1A or CPT1C or CPT1B.
- L-carnitine + 3-Hydroxy Tetradecenoyl-7 Coenzyme A <-> CoA + 3-Hydroxy Tetradecenoyl-7-Carnitine in the cytosol. Production of 3-Hydroxytetradecenoyl Carnitine, encoded by CPT1A or CPT1C or CPT1B.
- L-carnitine + Tetradecadienoyl Coenzyme A <-> CoA + Tetradecadienoyl Carnitine in the cytosol. Production of Tetradecadienoylcarnitine, encoded by CPT1A or CPT1C or CPT1B.
- L-carnitine + 3-Hydroxy Trans5,8Tetradecadienoyl Coenzyme A <-> CoA + 3-Hydroxy Trans5,8Tetradecadienoyl Carnitine in the cytosol. Production of 3-Hydroxytetradeca Dienoyl Carnitine, encoded by CPT1A or CPT1C or CPT1B.
- L-carnitine + (S)-3-hydroxytetradecanoyl-CoA <-> CoA + 3-Hydroxy-Tetradecanoyl Carnitine in the cytosol. Production of 3-Hydroxytetradecanoylcarnitine, encoded by CPT1A or CPT1C or CPT1B.
- L-carnitine + 3-Hydroxyhexadecenoyl Coenzyme A <-> CoA + 3-Hydroxyhexadecenoylcarnitine in the cytosol. Production of 3-Hydroxyhexadecenoylcarnitine, encoded by CPT1A or CPT1C or CPT1B.
- L-carnitine + 3-Hydroxy Trans7,10-Hexadecadienoyl Coenzyme A <-> CoA + 3-Hydroxy Trans7,10-Hexadecadienoyl Carnitine in the cytosol. Production of 3-Hydroxy Hexadecadienoyl Carnitine, encoded by CPT1A or CPT1C or CPT1B.
- L-carnitine + Hexadecanedioyl Coenzyme A <-> CoA + Hexadecanedioic Acid Mono-L-Carnitine Ester in the cytosol. Production of Hexadecanedioylcarnitine, encoded by CPT1A or CPT1C or CPT1B.
- L-carnitine + 3-Hydroxyhexadecanoyl Coenzyme A <-> CoA + 3-Hydroxyhexadecanoylcarnitine in the cytosol. Production of 3-Hydroxyhexadecanoylcarnitinec, encoded by CPT1A or CPT1C or CPT1B.
- L-carnitine + 3-Hydroxyoctadecadienoyl Coenzyme A <-> CoA + 3-Hydroxyoctadecadienoylcarnitine in the cytosol. Production of 3-Hydroxyoctadecadienoylcarnitine, encoded by CPT1A or CPT1C or CPT1B.
- L-carnitine + (S)-3-Hydroxyoctadecanoyl Coenzyme A <-> CoA + 3-Hydroxyoctadecanoyl Carnitine in the cytosol. Production of 3-Hydroxyoctadecanoylcarnitine, encoded by CPT1A or CPT1C or CPT1B.
- L-carnitine + (R)-3-hydroxybutanoyl-CoA <-> CoA + 3-Hydroxy Butyryl Carnitine in the cytosol. Production of 3-Hydroxybytyryl Carnitinec, encoded by CPT1A or CPT1C or CPT1B.
- L-carnitine + isovaleryl-CoA <-> CoA + Isovaleryl Carnitine in the cytosol. Production of Isovalerylcarnitine, encoded by CPT1A or CPT1C or CPT1B.
- L-carnitine + tiglyl-CoA <-> CoA + Tiglyl Carnitine in the cytosol. Production of Tiglylcarnitine, encoded by CPT1A or CPT1C or CPT1B.
- hexanoyl-CoA + L-carnitine <-> CoA + Hexanoyl Carnitine in the cytosol. Production of Hexanoylcarnitine, encoded by CPT1A or CPT1C or CPT1B.
- L-carnitine + Adipoyl Coenzyme A <-> CoA + Adipoyl Carnitine in the cytosol. Production of Adipoylcarnitine, encoded by CPT1A or CPT1C or CPT1B.
- L-carnitine + Suberyl Coenzyme A <-> CoA + Suberyl Carnitine in the cytosol. Production of Suberylcarnitine, encoded by CPT1A or CPT1C or CPT1B.
- L-carnitine + Dodecanedioyl Coenzyme A <-> CoA + Dodecanedioyl Carnitine in the cytosol. Formation of Dodecanedioyl Carnitine, encoded by CPT1A or CPT1C or CPT1B.
- L-carnitine + malonyl-CoA <-> CoA + Malonyl Carnitine in the cytosol. Malonylcoa->Malonylcarnitine, encoded by CPT1A or CPT1C or CPT1B.
- H+ + L-carnitine + glutaryl-CoA <-> CoA + Glutaryl Carnitine in the cytosol. Production of Glutaryl Carnitine, encoded by CPT1A or CPT1C or CPT1B.
- L-carnitine + 3-Hydroxyisovaleryl Coenzyme A <-> CoA + 3-Hydroxy-Isovaleryl Carnitine in the cytosol. (3-Hydroxyisovalerylcoa->3-Hydroxyisovalerylcarnitine), encoded by CPT1A or CPT1C or CPT1B.
- H2O + tetracosanoyl-CoA -> CoA + H+ + lignocerate in the cytosol. MAR00332 (EC 3.1.2.2), encoded by ACOT7 or ACOT2 or BAAT or ACOT4 or ACOT1 or ACOT6.
- AMP + octanoyl-CoA + PPi <-> ATP + CoA + octanoic acid in the cytosol. MAR00174 (EC 6.2.1.2), encoded by ACSM3 or ACSM2B or ACSM1 or ACSM5 or ACSM2A or ACSM4.
- H+ + NADPH + O2 + octanoic acid -> H2O + NADP+ + 7-Hydroxy-Octanoate in the cytosol. Formation of 7-Hydroxy-Octanoate, no gene assigned.
- 3 H+ + malonyl-CoA + 2 NADPH + octanoyl-CoA -> CO2 + CoA + decanoyl-CoA + H2O + 2 NADP+ in the cytosol. Fatty Acyl Coenzyme A Synthase (N-C10:0CoA) (EC 2.3.1.86), no gene assigned.
- AMP + decanoyl-CoA + PPi <-> ATP + CoA + decanoic acid in the cytosol. MAR00180 (EC 6.2.1.2), encoded by ACSM3 or ACSM2B or ACSM1 or ACSM5 or ACSM2A or ACSM4.
- decanoyl-CoA + 3 H+ + malonyl-CoA + 2 NADPH -> CO2 + CoA + H2O + lauroyl-CoA + 2 NADP+ in the cytosol. Fatty-Acyl Coenzyme A Synthase (N-C12:0CoA) (EC 2.3.1.86), no gene assigned.
- (6Z,9Z,12Z,15Z)-octadecatetraenoyl-CoA + 5 H+ + malonyl-CoA + 4 NADPH + O2 -> (8Z,11Z,14Z,17Z)-eicosatetraenoyl-CoA + CO2 + CoA + 3 H2O + 4 NADP+ in the cytosol. Fatty-Acyl Coenzyme A Elongation (N-C20:4CoA) (EC 2.3.1.86), encoded by ELOVL5 or ELOVL4 or ELOVL6 or ELOVL2.
- 3 H+ + malonyl-CoA + myristoyl-CoA + 2 NADPH -> CO2 + CoA + H2O + 2 NADP+ + palmitoyl-CoA in the cytosol. Fatty-Acyl Coenzyme A Synthase (N-C16:0CoA) (EC 2.3.1.86), no gene assigned.
- AMP + palmitoyl-CoA + PPi <-> ATP + CoA + palmitate in the cytosol. Palmitate:CoA ligase (AMP-forming) (EC 6.2.1.3), encoded by ACSL4 or ACSBG1 or ACSL3 or ACSBG2 or SLC27A2 or ACSL1 or ACSL6 or ACSL5.
- H+ + NADPH + O2 + palmitate -> 16-hydroxyhexadecanoic acid + H2O + NADP+ in the cytosol. Hexadecanoic acid:fatty acid omega-hydroxylase (EC 1.14.15.3), encoded by CYP4A22 or CYP4A11.
- 16-hydroxyhexadecanoic acid + H2O + 2 NAD+ -> 3 H+ + 2 NADH + Hexadecanediocacid in the cytosol. Fatty Acid Omega Oxidation (W-Ohc16->C16Dc), encoded by ALDH3A2 and ADH5.
- 3 H+ + malonyl-CoA + 2 NADPH + palmitate -> CO2 + CoA + H2O + 2 NADP+ + stearate in the cytosol. Fas180 (EC 2.7.1.91), no gene assigned.
- 2 H+ + NADH + palmitate -> H2O + hexadecanal + NAD+ in the cytosol. MAR20016 (EC 1.2.1.48), encoded by ALDH3B1 or ALDH3A2 or ALDH3B2.
- H+ + NADPH + O2 + palmitoyl-CoA -> 2 H2O + NADP+ + palmitoleoyl-CoA in the cytosol. MAR02286 (EC 1.14.19.1), encoded by SCD or SCD5.
- H+ + NADPH + O2 + palmitoyl-CoA -> 7-hexadecenoyl-CoA + 2 H2O + NADP+ in the cytosol. MAR02287 (EC 1.14.19.1), encoded by SCD or SCD5.
- 7-hexadecenoyl-CoA + AMP + PPi <-> 7-palmitoleic acid + ATP + CoA in the cytosol. MAR00233 (EC 6.2.1.3), encoded by ACSL4 or ACSBG1 or ACSL3 or ACSBG2 or SLC27A2 or ACSL1 or ACSL6 or ACSL5.
- 7-hexadecenoyl-CoA + H2O -> 7-palmitoleic acid + CoA + H+ in the cytosol. MAR00234 (EC 3.1.2.2), encoded by ACOT7 or ACOT2 or BAAT or ACOT4 or ACOT1 or ACOT6.
- H2O + palmitoyl-CoA -> CoA + H+ + palmitate in the cytosol. palmitoyl-CoA hydrolase (EC 3.1.2.2), encoded by ACOT7 or ACOT2 or BAAT or ACOT4 or ACOT1 or ACOT6.
- H+ + NADH + O2 + palmitoyl-CoA -> 2 H2O + NAD+ + palmitoleoyl-CoA in the cytosol. Palmitoyl Coenzyme A Desaturase (N-C16:0CoA -> N-C16:1CoA) (EC 1.14.19.1), encoded by SCD.
- 3 H+ + malonyl-CoA + 2 NADPH + palmitoyl-CoA -> CO2 + CoA + H2O + 2 NADP+ + stearoyl-CoA in the cytosol. Fatty-Acyl Coenzyme A Synthase (N-C18:0CoA) (EC 2.3.1.86), no gene assigned.
- acetyl-CoA + 9 H+ + 3 malonyl-CoA + 6 NADPH -> 3 CO2 + 3 CoA + 3 H2O + 6 NADP+ + octanoyl-CoA in the cytosol. Fatty Acyl Coenzyme A Synthase (N-C8:0CoA), Lumped Reaction (EC 2.3.1.86), encoded by FASN.
- acetyl-CoA + 20 H+ + 7 malonyl-CoA + 14 NADPH -> 7 CO2 + 8 CoA + 6 H2O + 14 NADP+ + palmitate in the cytosol. B-Ketoacyl Synthetase (Palmitate, N-C16:0) (EC 2.3.1.85), no gene assigned.
- acetyl-CoA + 1-Alkyl-Sn-Glycerol 3-Phosphate <-> CoA + 1-Alkyl-2-Acetyl-Sn-Glycerol 3-Phosphate in the cytosol. MAR03382, no gene assigned.
- H2O + 1-Alkyl-2-Acetyl-Sn-Glycerol 3-Phosphate <-> 1-alkyl-2-acetyl-sn-glycerol + Pi in the cytosol. Alkylacetylglycerophosphatase (EC 3.1.3.59), no gene assigned.
- 1-alkyl-2-acetyl-sn-glycerol + CDP-choline <-> 2-acetyl-1-alkyl-sn-glycero-3-phosphocholine + CMP + H+ in the cytosol. CDP-choline:1-alkyl-2-acetylglycerol cholinephosphotransferase (EC 2.7.8.2), encoded by CHPT1 or CEPT1.
- acetyl-CoA + cysteine-conjugate-acetaminophen -> CoA + H+ + acetaminophen-mercapturate-conjugate/N-acetyl-cysteine-acetaminophen in the cytosol. acetylation of cysteine-conjugate-acetaminophen in hepatocytes, no gene assigned.
- arachidonate + FADH2 + O2 -> 14,15-EET + FAD + H2O in the cytosol. MAR00955 (EC 1.14.14.1), encoded by CYP3A43 or CYP2D6 or CYP3A5 or CYP2C18 or CYP2E1 or CYP2J2 or CYP19A1 or CYP1B1 or CYP2C9 or CYP2C8 or CYP1A1 or CYP1A2 or CYP4B1 or CYP2U1 or CYP3A4 or CYP3A7 or CYP2C19 or CYP2S1 or CYP4F11 or CYP4Z1 or CYP4F12 or CYP4X1 or CYP4F8 or CYP2B6 or CYP2F1 or CYP2A13 or CYP2A7 or CYP2A6.
- arachidonate + O2 -> 5(S)-HPETE in the cytosol. Arachidonate:oxygen 5-oxidoreductase (EC 1.13.11.34), encoded by ALOX5.
- 5(S)-HPETE -> H2O + leukotriene A4 in the cytosol. arachidonate:oxygen 5-oxidoreductase (EC 1.13.11.34), encoded by ALOX5.
- H2O + leukotriene A4 -> leukotriene B4 in the cytosol. (7E,9E,11Z,14Z)-(5S,6S)-5,6-Epoxyicosa-7,9,11,14-tetraenoate hydrolase (EC 3.3.2.6, 3.4.11.6), encoded by LTA4H or RNPEP.
- leukotriene B4 + NAD+ -> 12-keto-LTB4 + H+ + NADH in the cytosol. MAR01100 (EC 1.1.1.184), encoded by DHRS4 or CBR1 or CBR3.
- 12-keto-LTB4 + H+ + NADPH + O2 -> 12-oxo-20-hydroxy-LTB4 + H2O + NADP+ in the cytosol. MAR01107 (EC 1.14.13.30), encoded by CYP4F11 or CYP4F22 or CYP4F2 or CYP4F8 or CYP4F3.
- 12-oxo-20-hydroxy-LTB4 + H+ + NADPH + O2 -> 12-oxo-20-dihydroxy-LTB4 + H2O + NADP+ in the cytosol. MAR01109 (EC 1.14.13.30), encoded by CYP4F11 or CYP4F22 or CYP4F2 or CYP4F8 or CYP4F3.
- 12-oxo-20-dihydroxy-LTB4 + H+ + NADPH + O2 -> 12-oxo-20-trihydroxy-LTB4 + H2O + NADP+ in the cytosol. MAR01111 (EC 1.14.13.30), encoded by CYP4F11 or CYP4F22 or CYP4F2 or CYP4F8 or CYP4F3.
- 12-oxo-20-carboxy-LTB4 + H+ + H2O <-> 12-oxo-20-trihydroxy-LTB4 in the cytosol. MAR01114, no gene assigned.
- 12,20-dioxo-LTB4 + H2O <-> 12-oxo-20-dihydroxy-LTB4 in the cytosol. MAR01113, no gene assigned.
- 12-keto-LTB4 + GSH <-> 12-oxo-c-LTB3 in the cytosol. MAR01119 (EC 2.5.1.18), encoded by MGST1 or GSTO2 or GSTP1 or MGST2 or GSTZ1 or GSTT2B or GSTM1 or GSTM5 or GSTM3 or MGST3 or PTGES or GSTO1 or HPGDS or GSTM4 or GSTA4 or GSTA3 or GSTA5 or GSTK1 or GSTM2 or GSTA1 or GSTA2.
- 10,11-dihydro-12R-hydroxy-LTC4 + NADP+ <-> 12-oxo-c-LTB3 + H+ + NADPH in the cytosol. MAR01123 (EC 1.1.1.184), encoded by DHRS4 or CBR1 or CBR3.
- 12-keto-LTB4 + H+ + NADH -> 10,11-dihydro-12-oxo-LTB4 + NAD+ in the cytosol. MAR01228 (EC 1.3.1.-), encoded by PTGR1 or HSD17B12 or TECRL.
- 10,11-dihydro-12-oxo-LTB4 + H+ + NADPH -> 10,11-dihydro-LTB4 + NADP+ in the cytosol. MAR01231 (EC 1.1.1.184), encoded by DHRS4 or CBR1 or CBR3.
- 10,11-dihydro-LTB4 + H+ + NADPH + O2 -> 20-OH-10,11-dihydro-LTB4 + H2O + NADP+ in the cytosol. MAR01234 (EC 1.14.13.30), encoded by CYP4F11 or CYP4F22 or CYP4F2 or CYP4F8 or CYP4F3.
- 20-OH-10,11-dihydro-LTB4 + H+ + NADPH + O2 -> 10,11-dihydro-20-dihydroxy-LTB4 + H2O + NADP+ in the cytosol. MAR01236 (EC 1.14.13.30), encoded by CYP4F11 or CYP4F22 or CYP4F2 or CYP4F8 or CYP4F3.
- 10,11-dihydro-20-dihydroxy-LTB4 + H+ + NADPH + O2 -> 10,11-dihydro-20-trihydroxy-LTB4 + H2O + NADP+ in the cytosol. MAR01238 (EC 1.14.13.30), encoded by CYP4F11 or CYP4F22 or CYP4F2 or CYP4F8 or CYP4F3.
- 10,11-dihydro-20-trihydroxy-LTB4 <-> 20-COOH-10,11-dihydro-LTB4 + H+ + H2O in the cytosol. MAR01241, no gene assigned.
- 20-COOH-10,11-dihydro-LTB4 + NADP+ -> 20-COOH-LTB4 + H+ + NADPH in the cytosol. MAR01244 (EC 1.1.1.184), encoded by DHRS4 or CBR1 or CBR3.
- 20-COOH-LTB4 + 2 H+ + NADH <-> 20-oxo-LTB4 + H2O + NAD+ in the cytosol. MAR01132 (EC 1.2.1.3), encoded by ALDH3A2 or ALDH2 or ALDH1B1 or ALDH9A1 or ALDH7A1.
- 20-OH-LTB4 + NAD+ <-> 20-oxo-LTB4 + H+ + NADH in the cytosol. MAR01129 (EC 1.1.1.1), encoded by ADHFE1 or ADH6 or ADH1A or ADH7 or ADH1B or ADH5 or ADH4 or ADH1C.
- 20-COOH-LTB4 + ATP + CoA <-> 20-CoA-20-oxo-LTB4 + AMP + PPi in the cytosol. MAR01248 (EC 6.2.1.3), encoded by ACSL4 or ACSBG1 or ACSL3 or ACSBG2 or SLC27A2 or ACSL1 or ACSL6 or ACSL5.
- 10,11-dihydro-LTB4-CoA + AMP + PPi <-> 10,11-dihydro-LTB4 + ATP + CoA in the cytosol. MAR01263 (EC 6.2.1.3), encoded by ACSL4 or ACSBG1 or ACSL3 or ACSBG2 or SLC27A2 or ACSL1 or ACSL6 or ACSL5.
- 10,11-dihydro-12-epi-LTB4 <-> 10,11-dihydro-LTB4 in the cytosol. MAR01285, no gene assigned.
- 10,11-dihydro-12-epi-LTB4 + NADP+ <-> 10,11-dihydro-12-oxo-LTB4 + H+ + NADPH in the cytosol. MAR01280 (EC 1.1.1.184), encoded by DHRS4 or CBR1 or CBR3.
- H+ + leukotriene B4 + NADPH + O2 -> 20-OH-LTB4 + H2O + NADP+ in the cytosol. (6Z,8E,10E,14Z)-(5S,12R)-5,12-dihydroxyicosa-6,8,10,14-tetraenoate,[reduced NADPH---hemoprotein reductase]:oxygen oxidoreductase (20-hydroxylating) (EC 1.14.13.30), encoded by CYP4F11 or CYP4F22 or CYP4F2 or CYP4F8 or CYP4F3.
- 20-OH-LTB4 + H+ + NADPH + O2 -> 20-dihydroxy-LTB4 + H2O + NADP+ in the cytosol. (6Z,8E,10E,14Z)-(5S,12R)-5,12-dihydroxyicosa-6,8,10,14-tetraenoate,[reduced NADPH---hemoprotein reductase]:oxygen oxidoreductase (20-hydroxylating) (EC 1.14.13.30), encoded by CYP4F11 or CYP4F22 or CYP4F2 or CYP4F8 or CYP4F3.
- 20-dihydroxy-LTB4 + H+ + NADPH + O2 -> 20-trihydroxy-LTB4 + H2O + NADP+ in the cytosol. MAR01139 (EC 1.14.13.30), encoded by CYP4F11 or CYP4F22 or CYP4F2 or CYP4F8 or CYP4F3.
- leukotriene B4 + NADP+ <-> 5-oxo-12-HETE + H+ + NADPH in the cytosol. Carbonyl Reductase (NADPH) (EC 1.1.1.184), encoded by CBR1 or CBR3.
- 5-oxo-12-HETE <-> 5-oxo-6-trans-LTB4 in the cytosol. MAR00979, no gene assigned.
- 5-oxo-6-trans-LTB4 + H+ + NADPH <-> 6-trans-LTB4 + NADP+ in the cytosol. MAR01146 (EC 1.1.1.184), encoded by DHRS4 or CBR1 or CBR3.
- 5-oxo-6-trans-LTB4 + H+ + NADPH <-> 6,7-dihydro-5-oxo-LTB4 + NADP+ in the cytosol. MAR01149, encoded by CYP3A43 or CYP2D6 or CYP3A5 or CYP2C18 or CYP2E1 or CYP2J2 or CYP19A1 or CYP1B1 or CYP2C9 or CYP2C8 or CYP1A1 or CYP1A2 or CYP4B1 or CYP2U1 or CYP3A4 or CYP3A7 or CYP2S1 or CYP4F11 or CYP4Z1 or CYP4F12 or CYP4X1 or CYP4F8 or CYP2B6 or CYP2F1 or CYP2A13 or CYP2A7 or CYP2A6.
- 6,7-dihydro-5-oxo-LTB4 + H+ + NADPH <-> 6,7-dihydro-LTB4 + NADP+ in the cytosol. MAR01153 (EC 1.14.14.1), encoded by CYP3A43 or CYP2D6 or CYP3A5 or CYP2C18 or CYP2E1 or CYP2J2 or CYP19A1 or CYP1B1 or CYP2C9 or CYP2C8 or CYP1A1 or CYP1A2 or CYP4B1 or CYP2U1 or CYP3A4 or CYP3A7 or CYP2C19 or CYP2S1 or CYP4F11 or CYP4Z1 or CYP4F12 or CYP4X1 or CYP4F8 or CYP2B6 or CYP2F1 or CYP2A13 or CYP2A7 or CYP2A6.
- 5-oxo-12(R)-hydroxy-eicosa-(8E,10E,14Z)-trienoyl-CoA + AMP + PPi <-> 6,7-dihydro-5-oxo-LTB4 + ATP + CoA in the cytosol. MAR01157 (EC 6.2.1.3), encoded by ACSL4 or ACSBG1 or ACSL3 or ACSBG2 or SLC27A2 or ACSL1 or ACSL6 or ACSL5.
- 5,12-DiHETE + NADP+ <-> 5-oxo-12-HETE + H+ + NADPH in the cytosol. MAR00980 (EC 1.1.1.184), encoded by DHRS4 or CBR1 or CBR3.
- 5-oxo-(6E)-12-epi-LTB4 <-> 5-oxo-12-HETE in the cytosol. MAR01186, no gene assigned.
- H+ + leukotriene B4 + NADPH + O2 -> 5,12,20-TriHETE + H2O + NADP+ in the cytosol. Leukotriene-B4 20-Monooxygenase (EC 1.14.13.30), no gene assigned.
- GSH + leukotriene A4 -> leukotriene C4 in the cytosol. (7E,9E,11Z,14Z)-(5S,6S)-5,6-Epoxyicosa-7,9,11,14-tetraenoate:glutathione leukotriene-transferase (epoxide-ring-opening) (EC 4.4.1.20), encoded by LTC4S.
- H2O + leukotriene C4 -> glutamate + LTD4 in the cytosol. leukotriene-C4 hydrolase (EC 2.3.2.2), encoded by GGT5 or GGT1 or GGTLC2 or GGT7 or GGT6 or GGTLC3.
- H2O + leukotriene A4 -> 12-epi-LTB4 in the cytosol. MAR01092, no gene assigned.
- 5,6-epoxytetraene + H2O + NADP+ <-> H+ + leukotriene A4 + NADPH + O2 in the cytosol. MAR01093 (EC 1.13.11.31, 1.13.11.34), encoded by ALOX5 or ALOX12.
- 5(S)-HPETE + 2 GSH -> 5(S)-HETE + GSSG + H2O in the cytosol. Glutathione: 5-HPETE oxidoreductase (EC 1.11.1.9), encoded by GPX7 or PRDX6 or GPX8 or GPX4 or GPX2 or GPX6 or GPX3 or GPX5 or GPX1.
- 5(S)-HETE + 2 H+ + O2 -> H2O + leukotriene B4 in the cytosol. MAR00961 (EC 1.13.11.31), encoded by ALOX12.
- 5(S)-HETE + H+ + NADPH + O2 -> 20-hydroxy-5S-HETE + H2O + NADP+ in the cytosol. MAR00969 (EC 1.14.13.30), encoded by CYP4F11 or CYP4F22 or CYP4F2 or CYP4F8 or CYP4F3.
- 5(S)-HETE + 2 H+ + O2 -> 5,15-DiHETE + H2O in the cytosol. MAR00971 (EC 1.13.11.34), encoded by ALOX5.
- 5(S)-HETE + NADP+ <-> 5-oxo-ETE + H+ + NADPH in the cytosol. MAR00973 (EC 1.1.1.184), encoded by DHRS4 or CBR1 or CBR3.
- 5-oxo-ETE + 2 H+ + O2 -> 5-oxo-12-HETE + H2O in the cytosol. MAR00976 (EC 1.13.11.31), encoded by ALOX12.
- 2 5-oxo-ETE + O2 -> 2 5-oxo-12-HETE in the cytosol. Arachidonate 12-Lipoxygenase (EC 1.13.11.31), encoded by ALOX12.
- 2 GSH + L-Homocystine <-> GSSG + 2 homocysteine in the cytosol. Formation of Homocystine, no gene assigned.
- H2O + homocysteine-thiolactone <-> H+ + homocysteine in the cytosol. MAR03920 (EC 3.1.1.2), encoded by PON1 or PON3 or PON2.
- arachidonate + O2 -> 15(S)-HPETE in the cytosol. arachidonate:oxygen 15-oxidoreductase (EC 1.13.11.33), encoded by ALOX15 or ALOX15B.
- 15(S)-HPETE <-> 15H-11,12-EETA in the cytosol. MAR00991 (EC 1.14.14.1), encoded by CYP3A43 or CYP2D6 or CYP3A5 or CYP2C18 or CYP2E1 or CYP2J2 or CYP19A1 or CYP1B1 or CYP2C9 or CYP2C8 or CYP1A1 or CYP1A2 or CYP4B1 or CYP2U1 or CYP3A4 or CYP3A7 or CYP2C19 or CYP2S1 or CYP4F11 or CYP4Z1 or CYP4F12 or CYP4X1 or CYP4F8 or CYP2B6 or CYP2F1 or CYP2A13 or CYP2A7 or CYP2A6.
- 11,12,15-THETA <-> 15H-11,12-EETA + H2O in the cytosol. MAR00992 (EC 1.14.14.1), encoded by CYP3A43 or CYP2D6 or CYP3A5 or CYP2C18 or CYP2E1 or CYP2J2 or CYP19A1 or CYP1B1 or CYP2C9 or CYP2C8 or CYP1A1 or CYP1A2 or CYP4B1 or CYP2U1 or CYP3A4 or CYP3A7 or CYP2C19 or CYP2S1 or CYP4F11 or CYP4Z1 or CYP4F12 or CYP4X1 or CYP4F8 or CYP2B6 or CYP2F1 or CYP2A13 or CYP2A7 or CYP2A6.
- 11h-14,15-EETA <-> 15(S)-HPETE in the cytosol. MAR00993 (EC 1.14.14.1), encoded by CYP3A43 or CYP2D6 or CYP3A5 or CYP2C18 or CYP2E1 or CYP2J2 or CYP19A1 or CYP1B1 or CYP2C9 or CYP2C8 or CYP1A1 or CYP1A2 or CYP4B1 or CYP2U1 or CYP3A4 or CYP3A7 or CYP2C19 or CYP2S1 or CYP4F11 or CYP4Z1 or CYP4F12 or CYP4X1 or CYP4F8 or CYP2B6 or CYP2F1 or CYP2A13 or CYP2A7 or CYP2A6.
- 14,15-DiHETE <-> 15(S)-HPETE in the cytosol. MAR01010 (EC 1.13.11.31), encoded by ALOX12.
- 15(S)-HPETE + O2 -> 5,6-epoxytetraene + H2O2 in the cytosol. MAR01015 (EC 1.13.11.34), encoded by ALOX5.
- 5,6-epoxytetraene + H2O <-> lipoxin B4 in the cytosol. MAR01020 (EC 3.3.2.9, 3.3.2.10), encoded by EPHX2 or EPHX1.
- 5,6-epoxytetraene + H2O <-> lipoxin A4 in the cytosol. MAR01025 (EC 3.3.2.9, 3.3.2.10), encoded by EPHX2 or EPHX1.
- 15-oxo-lipoxin A4 + H+ + NADH <-> lipoxin A4 + NAD+ in the cytosol. MAR01097 (EC 1.1.1.141), encoded by HPGD.
- 15(S)-HPETE <-> 15(S)-HEPE + H2O in the cytosol. MAR03898 (EC 3.1.2.2), no gene assigned.
- arachidonate + H+ + NADPH + O2 -> 15(R)-HETE + H2O + NADP+ in the cytosol. MAR00995 (EC 1.14.99.1), encoded by PTGS2 or PTGS1.
- 15(R)-HETE + O2 -> (5S,6S)-epoxy-(15R)-hydroxy-ETE + H2O in the cytosol. MAR00998 (EC 1.13.11.34), encoded by ALOX5.
- (5S,6S)-epoxy-(15R)-hydroxy-ETE + H2O <-> 15-epi-lipoxin A4 in the cytosol. MAR01002 (EC 3.3.2.9, 3.3.2.10), encoded by EPHX2 or EPHX1.
- (5S,6S)-epoxy-(15R)-hydroxy-ETE + H2O <-> 15-epi-lipoxin B4 in the cytosol. MAR01006 (EC 3.3.2.9, 3.3.2.10), encoded by EPHX2 or EPHX1.